One subsystem of filtered-Reactions.tbl (DriesClose/Validation-PaRMMoSaHN), a genome-scale metabolic model of an organism or community that the file does not name: 6 reactions and 3 genes.

1. 4-Coumarate:CoA ligase (AMP-forming), EC 6.2.1.12
   ATP + CoA + 4-Coumarate → H+ + AMP + PPi + 4-Coumaroyl-CoA  (cytosol)
   Genes: OCPOBL_00465 or OCPOBL_19090 or OCPOBL_28280
   KEGG R01616; MetaNetX MNXR94998

2. Caffeate:CoA ligase (AMP-forming), EC 6.2.1.12
   ATP + CoA + Caffeate → H+ + AMP + PPi + Caffeoyl-CoA  (cytosol)
   Genes: OCPOBL_00465 or OCPOBL_19090 or OCPOBL_28280
   KEGG R01943; MetaNetX MNXR96446

3. Ferulate:CoA ligase (AMP-forming), EC 6.2.1.12
   ATP + CoA + Ferulate → H+ + AMP + PPi + Feruloyl-CoA  (cytosol)
   Genes: OCPOBL_00465 or OCPOBL_19090 or OCPOBL_28280
   KEGG R02194; MetaNetX MNXR99582

4. Sinapate:CoA ligase (AMP-forming), EC 6.2.1.12
   ATP + CoA + Sinapate → H+ + AMP + PPi + Sinapoyl-CoA  (cytosol)
   Genes: OCPOBL_00465 or OCPOBL_19090 or OCPOBL_28280
   KEGG R02221; MetaNetX MNXR107386

5. trans-Cinnamate:CoA ligase (AMP-forming), EC 6.2.1.12
   ATP + CoA + (E)-Cinnamate → H+ + AMP + PPi + Cinnamoyl-CoA  (cytosol)
   Genes: OCPOBL_00465 or OCPOBL_19090 or OCPOBL_28280
   KEGG R02255; MetaNetX MNXR107411

6. 4-coumarate:CoA ligase (AMP-forming), EC 6.2.1.12
   ATP + CoA + 5-Hydroxyferulate → AMP + PPi + 5-Hydroxyferuloyl-CoA  (cytosol)
   Genes: OCPOBL_00465 or OCPOBL_19090 or OCPOBL_28280
   KEGG R06583; MetaNetX MNXR110369

Genes: OCPOBL_00465, OCPOBL_19090, OCPOBL_28280

Subsystem: flavonoid di-C-glucosylation